seed.pwy372 in an organism or community that the file does not name
Subsystem of Bacteria_sp_5 (MetabioinfomicsLab/Sanguineti_2025_code), a genome-scale metabolic model of an organism or community that the file does not name. It holds 3 reactions and 1 gene.

1. (1R,2S)-1-hydroxybutane-1,2,4-tricarboxylate:NAD+ oxidoreductase (decarboxylating) (rxn01419_c0), EC 1.1.1.87, 1.1.1.155
   NAD + Homoisocitrate -> CO2 + NADH + 2-Oxoadipate  (cytosol)
   Genes: mca_mca_bin_89263_contig_74172_70_933
   KEGG R01934; MetaNetX MNXR107239

2. (1R,2S)-1-hydroxybutane-1,2,4-tricarboxylate:NAD+ oxidoreductase (decarboxylating) (rxn03324_c0), EC 1.1.1.87, 1.1.1.155
   NAD + Homoisocitrate <-> H+ + NADH + Oxaloglutarate  (cytosol)
   Genes: mca_mca_bin_89263_contig_74172_70_933
   KEGG R04862; MetaNetX MNXR100637

3. (1R,2S)-1-hydroxybutane-1,2,4-tricarboxylate:NAD+ oxidoreductase (decarboxylating) (rxn01420_c0), EC 1.1.1.87, 1.1.1.155
   H+ + Oxaloglutarate -> CO2 + 2-Oxoadipate  (cytosol)
   Genes: mca_mca_bin_89263_contig_74172_70_933
   KEGG R01936; MetaNetX MNXR102234